SGB_006 (petemeng/metagenomics-best-practices): urea cycle
Organism: an organism or community that the file does not name
4 reactions and 4 genes.

reaction | equation | compartment | EC | gene rule | PMID
Carbon-dioxide:ammonia ligase (ADP-forming,carbamate-phosphorylating) | H2O + CO2 + 2 ATP + NH3 → Phosphate + 3 H+ + 2 ADP + Carbamoylphosphate | cytosol | 6.3.4.16 | SGB_006__k141_7736_4 | -
Carbamoyl-phosphate:L-ornithine carbamoyltransferase | Carbamoylphosphate + Ornithine → Phosphate + H+ + Citrulline | cytosol | 2.1.3.3 | SGB_006__k141_45794_4 | -
2-(Nomega-L-arginino)succinate arginine-lyase (fumarate-forming) | L-Argininosuccinate ⇌ Fumarate + L-Arginine | cytosol | 4.3.2.1 | SGB_006__k141_45794_7 | -
rxn07456 | 2 ATP + H2CO3 + NH3 → Phosphate + 2 H+ + 2 ADP + Carbamoylphosphate | cytosol | 6.3.5.5 | SGB_006__k141_15773_2 and SGB_006__k141_7736_4 | -

Genes: SGB_006__k141_7736_4, SGB_006__k141_45794_7, SGB_006__k141_45794_4, SGB_006__k141_15773_2